# Acarbose and validamycin biosynthesis - Enterococcus faecalis Symbioflor 1
KEGG pathway efs00525
Organism: Enterococcus faecalis Symbioflor 1 (Prokaryotes > Bacteria > Bacilli > Enterococcus)
The steps and any description are KEGG's general ones. This genome's genes are matched to them by orthology.
Class: Metabolism > Biosynthesis of other secondary metabolites

[Reactions]
  D-Glucose 1-phosphate => dTDP-glucose. dTTP + D-Glucose 1-phosphate <=> Diphosphate + dTDP-glucose (R02328, EC 2.7.7.24). Catalysed by glucose-1-phosphate thymidylyltransferase: EFS1_1789.
  dTDP-glucose => dTDP-4-oxo-6-deoxy-D-glucose. dTDP-glucose <=> dTDP-4-oxo-6-deoxy-D-glucose + H2O (R06513, EC 4.2.1.46). Catalysed by dTDP-glucose 4,6-dehydratase: EFS1_1787.
